One subsystem of blankName (QuantitativeBiology/ai-hackathon-humangem), a genome-scale metabolic model of Homo sapiens: 21 reactions and 21 genes.

1. L-Tyrosine:tRNA(Tyr) ligase (AMP-forming), EC 6.1.1.1
   ATP + tRNA(tyr) + tyrosine → AMP + L-tyrosyl-tRNA(tyr) + PPi  (cytosol)
   Genes: YARS1
   Rhea 10220; KEGG R02918; MetaNetX MNXR105001

2. L-Alanine:tRNA(Ala) ligase (AMP-forming), EC 6.1.1.7
   alanine + ATP + tRNA(ala) → AMP + L-alanyl-tRNA(ala) + PPi  (cytosol)
   Genes: AARS1
   Rhea 12540; KEGG R03038; MetaNetX MNXR107903

3. L-Arginine:tRNA(Arg) ligase (AMP-forming), EC 6.1.1.19
   arginine + ATP + tRNA(arg) → AMP + L-arginyl-tRNA(arg) + PPi  (cytosol)
   Genes: RARS1
   Rhea 20301; KEGG R03646; MetaNetX MNXR95950

4. L-Asparagine:tRNA(Asn) ligase (AMP-forming), EC 6.1.1.22
   asparagine + ATP + tRNA(asn) → AMP + L-asparaginyl-tRNA(asn) + PPi  (cytosol)
   Genes: NARS1
   Rhea 11180; KEGG R03648; MetaNetX MNXR96064

5. L-Aspartate:tRNA(Asp) ligase (AMP-forming), EC 6.1.1.12
   aspartate + ATP + tRNA(asp) → AMP + L-aspartyl-tRNA(asp) + PPi  (cytosol)
   Genes: DARS1
   Rhea 18349; KEGG R05577; MetaNetX MNXR96101

6. L-Cysteine:tRNA(Cys) ligase (AMP-forming), EC 6.1.1.16
   ATP + cysteine + tRNA(cys) → AMP + L-cysteinyl-tRNA(cys) + PPi  (cytosol)
   Genes: CARS1
   Rhea 17773; KEGG R03650; MetaNetX MNXR97018

7. L-Glutamine:tRNA(Gln) ligase (AMP-forming), EC 6.1.1.18
   ATP + glutamine + tRNA(gln) → AMP + L-glutaminyl-tRNA(gln) + PPi  (cytosol)
   Genes: QARS1
   Rhea 20121; KEGG R03652; MetaNetX MNXR100257

8. L-glutamate:tRNA(Glu) ligase (AMP-forming), EC 6.1.1.17
   ATP + glutamate + tRNA(glu) → AMP + L-glutamyl-tRNA(glu) + PPi  (cytosol)
   Genes: EPRS1
   Rhea 18397; KEGG R05578; MetaNetX MNXR100295

9. glycine:tRNA(Gly) ligase (AMP-forming), EC 6.1.1.14
   ATP + glycine + tRNA(gly) → AMP + glycyl-tRNA(gly) + PPi  (cytosol)
   Genes: GARS1
   Rhea 16014, 16013; KEGG R03654; MetaNetX MNXR100365

10. L-Histidine:tRNA(His) ligase (AMP-forming), EC 6.1.1.21
   ATP + histidine + tRNA(his) → AMP + L-histidyl-tRNA(his) + PPi  (cytosol)
   Genes: HARS1
   Rhea 17313; KEGG R03655; MetaNetX MNXR100643

11. L-Isoleucine:tRNA(Ile) ligase (AMP-forming), EC 6.1.1.5
   ATP + isoleucine + tRNA(ile) → AMP + L-isoleucyl-tRNA(ile) + PPi  (cytosol)
   Genes: IARS1
   Rhea 11060; KEGG R03656; MetaNetX MNXR100820

12. L-Leucine:tRNA(Leu) ligase (AMP-forming), EC 6.1.1.4
   ATP + leucine + tRNA(leu) → AMP + L-leucyl-tRNA(leu) + PPi  (cytosol)
   Genes: LARS1
   Rhea 11688; KEGG R03657; MetaNetX MNXR101053

13. L-lysine:tRNALys ligase (AMP-forming), EC 6.1.1.6
   ATP + lysine + tRNA(lys) → AMP + L-lysyl-tRNA(lys) + PPi  (cytosol)
   Genes: KARS1
   Rhea 20792; KEGG R03658; MetaNetX MNXR101264

14. L-Methionine:tRNAMet ligase (AMP-forming), EC 6.1.1.10
   ATP + methionine + tRNA(met) → AMP + L-methionyl-tRNA(met) + PPi  (cytosol)
   Genes: MARS1
   Rhea 13481; KEGG R03659; MetaNetX MNXR101488

15. 10-Formyltetrahydrofolate:L-methionyl-tRNA N-formyltransferase, EC 2.1.2.9
   10-formyl-THF + L-methionyl-tRNA(met) → N-formylmethionyl-tRNA + THF  (cytosol)
   Genes: MTFMT
   Rhea 24380; KEGG R03940; MetaNetX MNXR99604

16. L-Phenylalanine:tRNA(Ala) ligase (AMP-forming), EC 6.1.1.20
   ATP + phenylalanine + tRNA(phe) → AMP + L-phenylalanyl-tRNA(phe) + PPi  (cytosol)
   Genes: FARSB and FARSA
   Rhea 19413; KEGG R03660; MetaNetX MNXR102634

17. L-proline:tRNA(Pro) ligase (AMP-forming), EC 6.1.1.15
   ATP + proline + tRNA(pro) → AMP + L-prolyl-tRNA(pro) + PPi  (cytosol)
   Genes: EPRS1
   Rhea 14305; KEGG R03661; MetaNetX MNXR103208

18. L-Serine:tRNA(Ser) ligase (AMP-forming), EC 6.1.1.11
   ATP + serine + tRNA(ser) → AMP + L-seryl-tRNA(ser) + PPi  (cytosol)
   Genes: SARS1
   Rhea 12292; KEGG R03662; MetaNetX MNXR104350

19. L-Threonine:tRNA(Thr) ligase (AMP-forming), EC 6.1.1.3
   ATP + threonine + tRNA(thr) → AMP + L-threonyl-tRNA(thr) + PPi  (cytosol)
   Genes: TARS1
   Rhea 24624; KEGG R03663; MetaNetX MNXR104848

20. L-Tryptophan -tRNA(Trp) ligase (AMP-forming), EC 6.1.1.2
   ATP + tRNA(trp) + tryptophan → AMP + L-tryptophanyl-tRNA(trp) + PPi  (cytosol)
   Genes: WARS1
   Rhea 24080; KEGG R03664; MetaNetX MNXR104948

21. L-Valine:tRNAVal ligase (AMP-forming), EC 6.1.1.9
   ATP + tRNA(val) + valine → AMP + L-valyl-tRNA(val) + PPi  (cytosol)
   Genes: VARS1
   Rhea 10704; KEGG R03665; MetaNetX MNXR105186

Subsystem: Aminoacyl-tRNA biosynthesis